One subsystem of AGORA2 Escherichia coli 1 2741, a genome-scale metabolic model of Escherichia coli 1 2741, version 2.01: 11 reactions and 11 genes.

1. 1-Phosphatidyl-1D-Myo-Inositol-3, 4-Bisphosphate 4-Phosphohydrolase, EC 3.1.3.66
   Water + 1-phosphatidyl-1D-myo-inositol 3,4-bisphosphate(5-) -> 1-phosphatidyl-1D-myo-inositol 3-phosphate(3-) + hydrogenphosphate  (cytosol)
   Genes: EC12741_RS05540

2. Inositol-1, 4, 5-Trisphosphate 3-Kinase
   ATP + 1D-myo-inositol 1,4,5-trisphosphate(6-) -> ADP + proton + 1D-myo-inositol 1,3,4,5-tetrakisphosphate(8-)  (cytosol)
   Genes: EC12741_RS02745 or WP_000570558.1

3. Inositol-1, 3, 4, 5-Trisphosphate 5-Phosphatase
   Water + 1D-myo-inositol 1,3,4,5-tetrakisphosphate(8-) -> 1D-myo-inositol 1,3,4-trisphosphate(6-) + hydrogenphosphate  (cytosol)
   Genes: WP_000589418.1

4. Inositol-1, 4, 5-Trisphosphate 5-Phosphatase
   Water + 1D-myo-inositol 1,4,5-trisphosphate(6-) -> (1R,2R,3R,4R,5R,6S)-2,3,5,6-tetrahydroxy-4-(phosphonatooxy)cyclohexyl phosphate + hydrogenphosphate  (cytosol)
   Genes: WP_000589418.1

5. Myo-Inositol 1-Phosphatase, EC 3.1.3.25
   Water + 1D-myo-inositol 1-phosphate(2-) -> myo-inositol + hydrogenphosphate  (cytosol)
   Genes: EC12741_RS18285

6. Inositol-3, 4-Bisphosphate 4-Phosphatase, EC 3.1.3.66
   Water + 1D-myo-Inositol 3,4-bisphosphate -> 1D-myo-inositol 3-phosphate(2-) + hydrogenphosphate  (cytosol)
   Genes: EC12741_RS05540

7. Myo-Inositol 3-Phosphatase, EC 3.1.3.25
   Water + 1D-myo-inositol 3-phosphate(2-) -> myo-inositol + hydrogenphosphate  (cytosol)
   Genes: EC12741_RS18285

8. Myo-Inositol 4-Phosphatase, EC 3.1.3.25
   Water + 1D-myo-inositol 4-phosphate(2-) -> myo-inositol + hydrogenphosphate  (cytosol)
   Genes: EC12741_RS18285

9. myo-Inositol-hexakisphosphate 6-phosphohydrolase
   Water + myo-inositol hexakisphosphate(12-) <-> myo-inositol 1,3,4,5,6-pentakisphosphate(10-) + hydrogenphosphate  (cytosol)
   Genes: WP_001132947.1 or EC12741_RS25895 or EC12741_RS16130

10. Phosphatidylinositol-3,4,5-trisphosphate 3-phosphohydrolase
   Water + 1-phosphatidyl-1D-myo-inositol 3,4,5-trisphosphate(7-) <-> phosphatidylinositol 4,5-bisphosphate + hydrogenphosphate  (cytosol)
   Genes: WP_000949119.1

11. ATP:1-phosphatidyl-1D-myo-inositol-4-phosphate 5-phosphotransferase
   ATP + 1-phosphatidyl-1D-myo-inositol 4-phosphate(3-) <-> ADP + proton + phosphatidylinositol 4,5-bisphosphate  (cytosol)
   Genes: WP_000818618.1 or WP_000193393.1

Subsystem: Inositol phosphate metabolism